Glycerophospholipid metabolism in Parvimonas micra (metagenomic species pangenome msp_1234)
Subsystem of Gut microbiome atlas model msp_1234, a genome-scale metabolic model of Parvimonas micra (metagenomic species pangenome msp_1234). It holds 7 reactions.
The model file names no subsystems; reactions are grouped by the subsystem or pathway that their identifiers have in BiGG, VMH, KEGG or MetaCyc, so a group may be only a fragment of its pathway.

reaction | equation | compartment | EC | gene rule | PMID
sn-Glycero-3-phosphocholine glycerophosphohydrolase | H2O + Glycerophosphocholine -> Glycerol-3-phosphate + Choline | cytosol | 3.1.4.2, 3.1.4.46 | - | -
sn-Glycerol-3-phosphate:(acceptor) 2-oxidoreductase | FAD + Glycerol-3-phosphate <-> Glycerone-phosphate + FADH2 | cytosol | 1.1.99.5 | - | -
sn-Glycerol-3-phosphate:NAD+ 2-oxidoreductase | NADH + H+ + Glycerone-phosphate -> NAD + Glycerol-3-phosphate | cytosol | 1.1.1.8, 1.1.1.94, 1.1.1.261 | - | -
CDPdiacylglycerol:sn-glycerol-3-phosphate 3-phosphatidyltransferase | Glycerol-3-phosphate + CDP-diacylglycerol -> CMP + Phosphatidylglycerophosphate | cytosol | 2.7.8.5 | - | -
sn-Glycero-3-phosphoethanolamine glycerophosphohydrolase | H2O + Glycerophosphoethanolamine -> Glycerol-3-phosphate + Aminoethanol | cytosol | 3.1.4.2, 3.1.4.46 | - | -
CTP:phosphatidate cytidyltransferase | CTP + 1,2-diacyl-sn-glycerol 3-phosphate <-> PPi + CDP-diacylglycerol | cytosol | 2.7.7.41 | - | -
cardiolipin synthase | 2 Phosphatidylglycerol <-> Glycerol + Cardiolipin | cytosol | 2.7.8.- | - | -